One subsystem of Phycisphaera-mikurensis (paromita98/RECONSTRUCTION-OF-GENOME-SCALE-METABOLIC-MODEL), a genome-scale metabolic model of Phycisphaera mikurensis: 4 reactions and 1 gene.

reaction | equation | compartment | EC | gene rule | PMID
GDP-mannose 4,6-hydro-lyase (GDP-4-dehydro-6-deoxy-D-mannose-forming) | GDP-mannose -> H2O + GDP-4-dehydro-D-rhamnose | cytosol | 4.2.1.47 | NC_017080_1_2745629_2744616 | -
GDP-L-fucose:NADP+ 4-oxidoreductase (3,5-epimerizing) | NADP + GDP-L-fucose <-> H+ + NADPH + GDP-4-dehydro-D-rhamnose | cytosol | 1.1.1.271 | - | -
rxn04865 | GDP-4-dehydro-D-rhamnose <-> GDP-4-keto-6-L-deoxygalactose | cytosol | 1.1.1.271 | - | -
rxn04866 | H+ + NADPH + GDP-4-keto-6-L-deoxygalactose <-> NADP + GDP-L-fucose | cytosol | 1.1.1.271 | - | -

Subsystem: GDP-L-fucose biosynthesis I (from GDP-D-mannose)